One subsystem of halo_keggmodel_20 (Halo-GEM), a genome-scale metabolic model of an organism that the file does not name: 16 reactions and 23 genes.

1. acetyl-CoA:L-serine O-acetyltransferase, EC 2.3.1.30
   Acetyl-CoA + L-Serine ⇌ CoA + O-Acetyl-L-serine  (system)
   Genes: g2615
   Note: Included by getKEGGModelFromOrganism (using HMMs)

2. hydrogen-sulfide:NADP+ oxidoreductase, EC 1.8.1.2
   3 H2O + 3 NADP+ + Hydrogen sulfide ⇌ 3 NADPH + 3 H+ + Sulfite  (system)
   Genes: g3851
   Note: Included by getKEGGModelFromOrganism (using HMMs)

3. thiosulfate:cyanide sulfurtranserase, EC 2.8.1.1
   Cyanide ion + Thiosulfate ⇌ Sulfite + Thiocyanate  (system)
   Genes: g0439 or g1960
   Note: Included by getKEGGModelFromOrganism (using HMMs)

4. Succinyl-CoA:L-homoserine O-succinyltransferase, EC 2.3.1.46
   Succinyl-CoA + L-Homoserine ⇌ CoA + O-Succinyl-L-homoserine  (system)
   Genes: g2316 or g2661
   Note: Included by getKEGGModelFromOrganism (using HMMs)

5. O4-succinyl-L-homoserine:hydrogen sulfide S-(3-amino-3-carboxypropyl)transferase;, EC 2.5.1.48, 2.5.1.-
   Hydrogen sulfide + O-Succinyl-L-homoserine ⇌ Succinate + L-Homocysteine  (system)
   Genes: g3643
   Note: Included by getKEGGModelFromOrganism (using HMMs)

6. hydrogen-sulfide:flavocytochrome c oxidoreductase, EC 1.8.2.3
   2 Ferricytochrome c + Hydrogen sulfide ⇌ 2 H+ + Sulfur + 2 Ferrocytochrome c  (system)
   Genes: g0639 or g1801
   Note: Included by getKEGGModelFromOrganism (using HMMs)

7. R10151
   5 H2O + 8 Ferricytochrome c + Thiosulfate ⇌ 2 Sulfate + 10 H+ + 8 Ferrocytochrome c  (system)
   Genes: g1553
   Note: Included by getKEGGModelFromOrganism (using HMMs)

8. ATP:sulfate adenylyltransferase, EC 2.7.7.4
   ATP + Sulfate ⇌ Diphosphate + Adenylyl sulfate  (system)
   Genes: g0469 or g0551 or g0550 or g0468
   Note: Included by getKEGGModelFromOrganism (using HMMs)

9. 3'-phospho-5'-adenylyl sulfate 3'-phosphohydrolase, EC 3.1.3.7
   H2O + 3'-Phosphoadenylyl sulfate ⇌ Orthophosphate + Adenylyl sulfate  (system)
   Genes: g0549
   Note: Included by getKEGGModelFromOrganism (using HMMs)

10. ATP:adenylylsulfate 3'-phosphotransferase, EC 2.7.1.25
   ATP + Adenylyl sulfate ⇌ ADP + 3'-Phosphoadenylyl sulfate  (system)
   Genes: g0550 or g0468
   Note: Included by getKEGGModelFromOrganism (using HMMs)

11. dimethyl sulfide:menaquinone oxidoreductase, EC 1.8.5.3
   Menaquinol + Dimethyl sulfoxide → H2O + Dimethyl sulfide + Menaquinone  (system)
   Genes: g1419
   Note: Included by getKEGGModelFromOrganism (using HMMs)

12. methanesulfonate,NADH:oxygen oxidoreductase, EC 1.14.13.111
   NADH + Oxygen + H+ + Methanesulfonic acid → H2O + NAD+ + Formaldehyde + Sulfite  (system)
   Genes: g3586
   Note: Included by getKEGGModelFromOrganism (using HMMs)

13. R10150
   Tetrathionate + 2 e- ⇌ 2 Thiosulfate  (system)
   Genes: g1419
   Note: Included by getKEGGModelFromOrganism (using HMMs)

14. S,S-dimethyl-beta-propiothetin:tetrahydrofolate S-methyltransferase, EC 2.1.1.269
   Tetrahydrofolate + S,S-Dimethyl-beta-propiothetin → 5-Methyltetrahydrofolate + 3-(Methylthio)propanoate  (system)
   Genes: g2503
   Note: Included by getKEGGModelFromOrganism (using HMMs)

15. 3-(methylthio)propanoate:CoA ligase (AMP-forming), EC 6.2.1.44
   ATP + CoA + 3-(Methylthio)propanoate → Diphosphate + AMP + 3-(Methylthio)propanoyl-CoA  (system)
   Genes: g2510 or g2963 or g3299
   Note: Included by getKEGGModelFromOrganism (using HMMs)

16. R11130, EC 1.3.8.-
   FAD + 3-(Methylthio)propanoyl-CoA → FADH2 + 3-(Methylthio)acryloyl-CoA  (system)
   Genes: g2961 or g3284
   Note: Included by getKEGGModelFromOrganism (using HMMs)

Genes: g0549, g0550, g0468, g0469, g0551, g2615, g3851, g3643, g2316, g2661, g0439, g1960, g0639, g1801, g1419, g3586, g1553, g2503, g2510, g2963, g3299, g2961, g3284

Subsystem: Sulfur metabolism